One subsystem of StreptococcusEquinus.mdl (vicru93/Community-scale-metabolic-modelling-in-AD), a genome-scale metabolic model of an organism or community that the file does not name: 58 reactions and 66 genes.
The model file names no subsystems; reactions are grouped by the subsystem or pathway that their identifiers have in BiGG, VMH, KEGG or MetaCyc, so a group may be only a fragment of its pathway.

1. XTP pyrophosphohydrolase, EC 3.6.1.66, 3.6.1.19, 3.6.1.-
   H2O + XTP => PPi + 2 H+ + XMP  (cytosol)
   Genes: REF_streptococcus_equinus_RAST.CDS.1157
   Rhea 28611, 28613; KEGG R02720; MetaNetX MNXR138659, MNXR102051

2. Xanthosine-5'-phosphate:L-glutamine amido-ligase (AMP-forming), EC 6.3.5.2
   H2O + ATP + L-Glutamine + XMP => PPi + AMP + L-Glutamate + 3 H+ + GMP  (cytosol)
   Genes: REF_streptococcus_equinus_RAST.CDS.705 or REF_streptococcus_equinus_RAST.CDS.705
   Rhea 11683, 11681; KEGG R01231; MetaNetX MNXR100384, MNXR138486

3. inosine-5'-phosphate:NADP+ oxidoreductase (aminating), EC 1.6.6.8, 1.7.1.7
   NADPH + 2 H+ + GMP => NADP + NH3 + IMP  (cytosol)
   Genes: REF_streptococcus_equinus_RAST.CDS.687 and REF_streptococcus_equinus_RAST.CDS.687_mRNA
   Rhea 17188, 17187; KEGG R01134; MetaNetX MNXR100382

4. IMP:L-aspartate ligase (GDP-forming), EC 6.3.4.4
   GTP + L-Aspartate + IMP => Phosphate + GDP + 2 H+ + Adenylosuccinate  (cytosol)
   Genes: REF_streptococcus_equinus_RAST.CDS.915_mRNA and REF_streptococcus_equinus_RAST.CDS.915
   Rhea 15754, 15756; KEGG R01135; MetaNetX MNXR95495, MNXR140004

5. N6-(1,2-dicarboxyethyl)AMP AMP-lyase (fumarate-forming), EC 4.3.2.2
   Adenylosuccinate <=> AMP + Fumarate  (cytosol)
   Genes: REF_streptococcus_equinus_RAST.CDS.758 or REF_streptococcus_equinus_RAST.CDS.758
   Rhea 16856; KEGG R01083; MetaNetX MNXR140008, MNXR95493

6. 1-(5'-Phosphoribosyl)-5-amino-4-(N-succinocarboxamide)-imidazole AMP-lyase, EC 4.3.2.2
   SAICAR <=> H+ + Fumarate + AICAR  (cytosol)
   Genes: REF_streptococcus_equinus_RAST.CDS.758
   Rhea 23923; KEGG R04559; MetaNetX MNXR95494, MNXR108966

7. 1-(5'-Phosphoribosyl)-5-amino-4-imidazolecarboxamide:pyrophosphate phosphoribosyltransferase, EC 2.4.2.7
   PPi + H+ + AICAR <=> PRPP + 5-Amino-4-imidazolecarboxyamide  (cytosol)
   Genes: REF_streptococcus_equinus_RAST.CDS.522 and REF_streptococcus_equinus_RAST.CDS.522_mRNA
   Rhea 31138; KEGG R04378; MetaNetX MNXR95483

8. IMP:diphosphate phospho-D-ribosyltransferase, EC 2.4.2.8
   PRPP + HYXN => PPi + H+ + IMP  (cytosol)
   Genes: REF_streptococcus_equinus_RAST.CDS.796 and REF_streptococcus_equinus_RAST.CDS.796_mRNA
   Rhea 17976, 17975; KEGG R01132; MetaNetX MNXR100752

9. IMP 1,2-hydrolase (decyclizing), EC 2.1.2.3, 3.5.4.10
   H2O + IMP <=> FAICAR  (cytosol)
   Genes: REF_streptococcus_equinus_RAST.CDS.752
   Rhea 18448; KEGG R01127; MetaNetX MNXR100783

10. 10-Formyltetrahydrofolate:5'-phosphoribosyl-5-amino-4-imidazolecarboxamide formyltransferase, EC 2.1.2.3
   10-Formyltetrahydrofolate + AICAR <=> Tetrahydrofolate + FAICAR  (cytosol)
   Genes: REF_streptococcus_equinus_RAST.CDS.752
   Rhea 22195; KEGG R04560; MetaNetX MNXR139287

11. 10-Formyltetrahydrofolate:5'-phosphoribosylglycinamide formyltransferase, EC 2.1.2.2
   10-Formyltetrahydrofolate + GAR <=> H+ + Tetrahydrofolate + N-Formyl-GAR  (cytosol)
   Genes: REF_streptococcus_equinus_RAST.CDS.751_mRNA and REF_streptococcus_equinus_RAST.CDS.751
   Rhea 15056; KEGG R04325; MetaNetX MNXR139268

12. 5'-Phosphoribosylformylglycinamide:L-glutamine amido-ligase (ADP-forming), EC 6.3.5.3
   H2O + ATP + L-Glutamine + N-Formyl-GAR => ADP + Phosphate + L-Glutamate + H+ + 5'-Phosphoribosylformylglycinamidine  (cytosol)
   Genes: REF_streptococcus_equinus_RAST.CDS.746
   Rhea 17132; KEGG R04463; MetaNetX MNXR139278, MNXR108904

13. 2-(Formamido)-N1-(5-phosphoribosyl)acetamidine cyclo-ligase (ADP-forming), EC 6.3.3.1
   ATP + 5'-Phosphoribosylformylglycinamidine => ADP + Phosphate + H+ + AIR  (cytosol)
   Genes: REF_streptococcus_equinus_RAST.CDS.750_mRNA and REF_streptococcus_equinus_RAST.CDS.750
   Rhea 23035, 23033; KEGG R04208; MetaNetX MNXR108734, MNXR139261

14. 5-amino-1-(5-phospho-D-ribosyl)imidazole:carbon-dioxide ligase (ADP-forming), EC 6.3.4.18
   ATP + H2CO3 + AIR => ADP + Phosphate + H+ + 5-phosphoribosyl-5-carboxyaminoimidazole  (cytosol)
   Genes: REF_streptococcus_equinus_RAST.CDS.756_mRNA and REF_streptococcus_equinus_RAST.CDS.756
   Rhea 19318, 19320; KEGG R07404; MetaNetX MNXR111053

15. 5-carboxyamino-1-(5-phospho-D-ribosyl)imidazole carboxymutase, EC 5.4.99.18
   5-phosphoribosyl-5-carboxyaminoimidazole <=> 5'-Phosphoribosyl-4-carboxy-5-aminoimidazole  (cytosol)
   Genes: REF_streptococcus_equinus_RAST.CDS.755_mRNA and REF_streptococcus_equinus_RAST.CDS.755
   Rhea 13194, 13196; KEGG R07405; MetaNetX MNXR95645

16. 1-(5-Phosphoribosyl)-5-amino-4-carboxyimidazole:L-aspartate ligase (ADP-forming), EC 6.3.2.6
   ATP + L-Aspartate + 5'-Phosphoribosyl-4-carboxy-5-aminoimidazole => ADP + Phosphate + H+ + SAICAR  (cytosol)
   Genes: REF_streptococcus_equinus_RAST.CDS.745_mRNA and REF_streptococcus_equinus_RAST.CDS.745
   Rhea 22629, 22631; KEGG R04591; MetaNetX MNXR103158, MNXR108987

17. IMP:NAD+ oxidoreductase, EC 1.1.1.205
   H2O + NAD + IMP <=> NADH + H+ + XMP  (cytosol)
   Genes: REF_streptococcus_equinus_RAST.CDS.817
   Rhea 11711; KEGG R01130; MetaNetX MNXR100830, MNXR138530

18. AMP:diphosphate phospho-D-ribosyltransferase, EC 2.4.2.8, 2.4.2.7
   PRPP + Adenine => PPi + AMP + H+  (cytosol)
   Genes: REF_streptococcus_equinus_RAST.CDS.522 and REF_streptococcus_equinus_RAST.CDS.522_mRNA
   Rhea 16612; KEGG R00190; MetaNetX MNXR95482

19. 5-phosphoribosylamine:diphosphate phospho-alpha-D-ribosyltransferase (glutamate-amidating), EC 2.4.2.14
   H2O + L-Glutamine + PRPP => PPi + L-Glutamate + H+ + 5-Phosphoribosylamine  (cytosol)
   Genes: REF_streptococcus_equinus_RAST.CDS.747_mRNA and REF_streptococcus_equinus_RAST.CDS.747
   Rhea 14908; KEGG R01072; MetaNetX MNXR100287

20. 5-Phospho-D-ribosylamine:glycine ligase (ADP-forming), EC 6.3.4.13
   ATP + Glycine + 5-Phosphoribosylamine => ADP + Phosphate + H+ + GAR  (cytosol)
   Genes: REF_streptococcus_equinus_RAST.CDS.753 and REF_streptococcus_equinus_RAST.CDS.753_mRNA
   Rhea 17456; KEGG R04144; MetaNetX MNXR103139

21. GMP:diphosphate 5-phospho-alpha-D-ribosyltransferase, EC 2.4.2.8, 2.4.2.22, 2.4.2.7
   PRPP + Guanine => PPi + H+ + GMP  (cytosol)
   Genes: REF_streptococcus_equinus_RAST.CDS.796 and REF_streptococcus_equinus_RAST.CDS.796_mRNA
   Rhea 25427; KEGG R01229; MetaNetX MNXR100409

22. ATP:GMP phosphotransferase, EC 2.7.4.8
   ATP + H+ + GMP <=> ADP + GDP  (cytosol)
   Genes: REF_streptococcus_equinus_RAST.CDS.65_mRNA and REF_streptococcus_equinus_RAST.CDS.65
   Rhea 20783; KEGG R00332; MetaNetX MNXR100144

23. XMP:pyrophosphate phosphoribosyltransferase, EC 2.4.2.8, 2.4.2.22
   PRPP + XAN => PPi + H+ + XMP  (cytosol)
   Genes: REF_streptococcus_equinus_RAST.CDS.688 and REF_streptococcus_equinus_RAST.CDS.688_mRNA
   Rhea 10802, 10803; KEGG R02142; MetaNetX MNXR105243, MNXR138922

24. guanosine-3',5'-bis(diphosphate) 3'-diphosphohydrolase, EC 3.1.7.2
   H2O + Guanosine 3',5'-bis(diphosphate) => PPi + GDP  (cytosol)
   Genes: REF_streptococcus_equinus_RAST.CDS.531_mRNA and REF_streptococcus_equinus_RAST.CDS.216 and REF_streptococcus_equinus_RAST.CDS.531
   Rhea 14254, 14256; KEGG R00336; MetaNetX MNXR103109

25. ATP:AMP phosphotransferase, EC 2.7.4.3
   ATP + AMP + H+ <=> 2 ADP  (cytosol)
   Genes: REF_streptococcus_equinus_RAST.CDS.788_mRNA and REF_streptococcus_equinus_RAST.CDS.788
   Rhea 12976; KEGG R00127; MetaNetX MNXR95450

26. 2'-Deoxyguanosine 5'-triphosphate:oxydized-thioredoxin 2'-oxidoreductase, EC 1.17.4.2
   GTP + trdrd => H2O + dGTP + trdox  (cytosol)
   Genes: REF_streptococcus_equinus_RAST.CDS.891 and REF_streptococcus_equinus_RAST.CDS.891_mRNA
   KEGG R02020; MetaNetX MNXR104073

27. dGTP:pyruvate 2-O-phosphotransferase, EC 2.7.1.40
   Pyruvate + dGTP <=> Phosphoenolpyruvate + H+ + dGDP  (cytosol)
   Genes: REF_streptococcus_equinus_RAST.CDS.659_mRNA and REF_streptococcus_equinus_RAST.CDS.659
   Rhea 30794; KEGG R01858; MetaNetX MNXR95613

28. dATP:pyruvate 2-O-phosphotransferase, EC 2.7.1.40
   Pyruvate + dATP <=> Phosphoenolpyruvate + H+ + dADP  (cytosol)
   Genes: REF_streptococcus_equinus_RAST.CDS.659_mRNA and REF_streptococcus_equinus_RAST.CDS.659
   Rhea 30730; KEGG R01138; MetaNetX MNXR97145

29. ATP:dAMP phosphotransferase, EC 2.7.4.11, 2.7.4.3
   ATP + H+ + dAMP <=> ADP + dADP  (cytosol)
   Genes: REF_streptococcus_equinus_RAST.CDS.788_mRNA and REF_streptococcus_equinus_RAST.CDS.788
   Rhea 23103; KEGG R01547; MetaNetX MNXR96117

30. ATP:dADP phosphotransferase, EC 2.7.4.6
   ATP + dADP <=> ADP + dATP  (cytosol)
   Genes: REF_streptococcus_equinus_RAST.CDS.1412 and REF_streptococcus_equinus_RAST.CDS.1412_mRNA
   Rhea 27677, 27675; KEGG R01137; MetaNetX MNXR101940

31. ATP:(d)GMP phosphotransferase, EC 2.7.4.12, 2.7.4.8
   ATP + H+ + dGMP <=> ADP + dGDP  (cytosol)
   Genes: REF_streptococcus_equinus_RAST.CDS.65_mRNA and REF_streptococcus_equinus_RAST.CDS.65
   Rhea 12698, 12700; KEGG R02090; MetaNetX MNXR97320

32. ATP:dGDP phosphotransferase, EC 2.7.4.6
   ATP + dGDP <=> ADP + dGTP  (cytosol)
   Genes: REF_streptococcus_equinus_RAST.CDS.1412 and REF_streptococcus_equinus_RAST.CDS.1412_mRNA
   Rhea 27691, 27693; KEGG R01857; MetaNetX MNXR96118

33. ATP:deoxyguanosine 5'-phosphotransferase, EC 2.7.1.113
   ATP + Deoxyguanosine => ADP + H+ + dGMP  (cytosol)
   Genes: REF_streptococcus_equinus_RAST.CDS.322 or REF_streptococcus_equinus_RAST.CDS.322
   Rhea 19204, 19202; KEGG R01967; MetaNetX MNXR97323

34. ATP:GDP phosphotransferase, EC 2.7.4.6
   ATP + GDP <=> ADP + GTP  (cytosol)
   Genes: REF_streptococcus_equinus_RAST.CDS.1412 and REF_streptococcus_equinus_RAST.CDS.1412_mRNA
   Rhea 27689, 27687; KEGG R00330; MetaNetX MNXR96119

35. guanosine:phosphate alpha-D-ribosyltransferase, EC 2.4.2.1, 2.4.2.15
   Phosphate + Guanosine <=> Guanine + Ribose 1-phosphate  (cytosol)
   Genes: REF_streptococcus_equinus_RAST.CDS.600_mRNA and REF_streptococcus_equinus_RAST.CDS.598 and REF_streptococcus_equinus_RAST.CDS.600
   Rhea 13236; KEGG R02147; MetaNetX MNXR103345

36. Deoxyguanosine:orthophosphate ribosyltransferase, EC 2.4.2.1, 2.4.2.4
   Phosphate + Deoxyguanosine <=> Guanine + deoxyribose-1-phosphate  (cytosol)
   Genes: REF_streptococcus_equinus_RAST.CDS.600_mRNA and REF_streptococcus_equinus_RAST.CDS.598 and REF_streptococcus_equinus_RAST.CDS.600
   Rhea 27741; KEGG R01969; MetaNetX MNXR103346, MNXR138729

37. Deoxyadenosine:orthophosphate ribosyltransferase, EC 2.4.2.1
   Phosphate + Deoxyadenosine <=> Adenine + deoxyribose-1-phosphate  (cytosol)
   Genes: REF_streptococcus_equinus_RAST.CDS.600_mRNA and REF_streptococcus_equinus_RAST.CDS.598 and REF_streptococcus_equinus_RAST.CDS.600
   Rhea 27745; KEGG R02557; MetaNetX MNXR103344, MNXR138728

38. Adenosine:phosphate alpha-D-ribosyltransferase, EC 2.4.2.1
   Phosphate + Adenosine <=> Adenine + Ribose 1-phosphate  (cytosol)
   Genes: REF_streptococcus_equinus_RAST.CDS.600_mRNA and REF_streptococcus_equinus_RAST.CDS.598 and REF_streptococcus_equinus_RAST.CDS.600
   Rhea 27645; KEGG R01561; MetaNetX MNXR103343

39. inosine:phosphate alpha-D-ribosyltransferase, EC 2.4.2.1, 2.4.2.15
   Phosphate + Inosine <=> HYXN + Ribose 1-phosphate  (cytosol)
   Genes: REF_streptococcus_equinus_RAST.CDS.600_mRNA and REF_streptococcus_equinus_RAST.CDS.598 and REF_streptococcus_equinus_RAST.CDS.600
   Rhea 27649; KEGG R01863; MetaNetX MNXR103347

40. Deoxyinosine:orthophosphate ribosyltransferase, EC 2.4.2.1, 2.4.2.4
   Phosphate + Deoxyinosine <=> HYXN + deoxyribose-1-phosphate  (cytosol)
   Genes: REF_streptococcus_equinus_RAST.CDS.600_mRNA and REF_streptococcus_equinus_RAST.CDS.598 and REF_streptococcus_equinus_RAST.CDS.600
   Rhea 27753; KEGG R02748; MetaNetX MNXR103348, MNXR138730

41. Xanthosine:orthophosphate ribosyltransferase, EC 2.4.2.1, 2.4.2.-
   Phosphate + Xanthosine <=> XAN + Ribose 1-phosphate  (cytosol)
   Genes: REF_streptococcus_equinus_RAST.CDS.600_mRNA and REF_streptococcus_equinus_RAST.CDS.598 and REF_streptococcus_equinus_RAST.CDS.600
   Rhea 27639, 27641; KEGG R02297; MetaNetX MNXR103349

42. ATP:IDP phosphotransferase, EC 2.7.4.6
   ATP + IDP <=> ADP + ITP  (cytosol)
   Genes: REF_streptococcus_equinus_RAST.CDS.1412 and REF_streptococcus_equinus_RAST.CDS.1412_mRNA
   Rhea 30350; KEGG R00722; MetaNetX MNXR101941

43. Inosine 5'-triphosphate pyrophosphohydrolase, EC 3.6.1.8, 3.6.1.19, 3.6.1.-
   H2O + ITP => PPi + 2 H+ + IMP  (cytosol)
   Genes: REF_streptococcus_equinus_RAST.CDS.1157
   Rhea 29400, 29402; KEGG R00720; MetaNetX MNXR102056

44. ADPribose ribophosphohydrolase, EC 3.6.1.53, 3.6.1.13, 3.6.1.21, 3.6.1.-
   H2O + ADPribose => AMP + 2 H+ + ribose-5-phosphate  (cytosol)
   Genes: REF_streptococcus_equinus_RAST.CDS.1231_mRNA and REF_streptococcus_equinus_RAST.CDS.1231
   Rhea 10413, 10415; KEGG R01054; MetaNetX MNXR106807

45. ATP:deoxyadenosine 5'-phosphotransferase, EC 2.7.1.76
   ATP + Deoxyadenosine => ADP + H+ + dAMP  (cytosol)
   Genes: REF_streptococcus_equinus_RAST.CDS.322
   Rhea 23453, 23455; KEGG R02089; MetaNetX MNXR97079

46. 2'-Deoxyadenosine 5'-diphosphate:oxidized-thioredoxin 2'-oxidoreductase, EC 1.17.4.1
   ADP + trdrd => H2O + dADP + trdox  (cytosol)
   Genes: (REF_streptococcus_equinus_RAST.CDS.230_mRNA and REF_streptococcus_equinus_RAST.CDS.230) or (REF_streptococcus_equinus_RAST.CDS.460_mRNA and REF_streptococcus_equinus_RAST.CDS.460) or (REF_streptococcus_equinus_RAST.CDS.459 and REF_streptococcus_equinus_RAST.CDS.459_mRNA)
   Rhea 28037, 28036; KEGG R02017; MetaNetX MNXR104060

47. GTP:pyruvate 2-O-phosphotransferase, EC 2.7.1.40
   Pyruvate + GTP => GDP + Phosphoenolpyruvate + H+  (cytosol)
   Genes: REF_streptococcus_equinus_RAST.CDS.659_mRNA and REF_streptococcus_equinus_RAST.CDS.659
   Rhea 30298; KEGG R00430; MetaNetX MNXR100460

48. ATP:GTP 3'-diphosphotransferase, EC 2.7.6.5
   ATP + GTP => AMP + 2 H+ + Guanosine 5'-triphosphate,3'-diphosphate  (cytosol)
   Genes: REF_streptococcus_equinus_RAST.CDS.216 or (REF_streptococcus_equinus_RAST.CDS.1558 and REF_streptococcus_equinus_RAST.CDS.678 and REF_streptococcus_equinus_RAST.CDS.678_mRNA and REF_streptococcus_equinus_RAST.CDS.1558_mRNA)
   Rhea 22089, 22091; KEGG R00429; MetaNetX MNXR100457

49. ATP diphosphate-lyase (cyclizing; 3',5'-cyclic-AMP-forming), EC 4.6.1.1
   ATP => PPi + H+ + cAMP  (cytosol)
   Genes: REF_streptococcus_equinus_RAST.CDS.677_mRNA and REF_streptococcus_equinus_RAST.CDS.677
   Rhea 15392, 15390; KEGG R00089; MetaNetX MNXR95444

50. GTP phosphohydrolase (vesicle-releasing), EC 3.6.5.5, 3.6.5.1, 3.6.5.4, 3.6.1.5, 3.6.5.6, 3.6.5.2, 3.6.1.15, 3.6.5.3
   H2O + GTP => Phosphate + GDP + H+  (cytosol)
   Genes: REF_streptococcus_equinus_RAST.CDS.999 and REF_streptococcus_equinus_RAST.CDS.999_mRNA
   Rhea 19670, 19672; KEGG R00335; MetaNetX MNXR102043

51. 2'-Deoxyguanosine 5'-diphosphate:oxidized-thioredoxin 2'-oxidoreductase, EC 1.17.4.1
   GDP + trdrd => H2O + dGDP + trdox  (cytosol)
   Genes: REF_streptococcus_equinus_RAST.CDS.1047 or (REF_streptococcus_equinus_RAST.CDS.459 and REF_streptococcus_equinus_RAST.CDS.460_mRNA and REF_streptococcus_equinus_RAST.CDS.459_mRNA and REF_streptococcus_equinus_RAST.CDS.460) or (REF_streptococcus_equinus_RAST.CDS.230_mRNA and REF_streptococcus_equinus_RAST.CDS.230)
   Rhea 28032, 28033; KEGG R02019; MetaNetX MNXR104062

52. ATP:dIDP phosphotransferase, EC 2.7.4.6
   ATP + dIDP <=> ADP + dITP  (cytosol)
   Genes: REF_streptococcus_equinus_RAST.CDS.1412 and REF_streptococcus_equinus_RAST.CDS.1412_mRNA
   Rhea 30942; KEGG R03530; MetaNetX MNXR101934

53. 2'-Deoxyinosine-5'-triphosphate pyrophosphohydrolase, EC 3.6.1.19, 3.6.1.-
   H2O + dITP => PPi + 2 H+ + dIMP  (cytosol)
   Genes: REF_streptococcus_equinus_RAST.CDS.1157
   Rhea 28345, 28343; KEGG R03531; MetaNetX MNXR102050

54. Deoxyadenosine aminohydrolase, EC 3.5.4.4
   H2O + H+ + Deoxyadenosine => NH3 + Deoxyinosine  (cytosol)
   Genes: REF_streptococcus_equinus_RAST.CDS.1375 and REF_streptococcus_equinus_RAST.CDS.1375_mRNA
   Rhea 28193; KEGG R02556; MetaNetX MNXR97076

55. Adenosine aminohydrolase, EC 3.5.4.4
   H2O + H+ + Adenosine => NH3 + Inosine  (cytosol)
   Genes: REF_streptococcus_equinus_RAST.CDS.1375 and REF_streptococcus_equinus_RAST.CDS.1375_mRNA
   Rhea 24411; KEGG R01560; MetaNetX MNXR95432

56. 2'-Deoxyadenosine 5'-triphosphate:oxydized-thioredoxin 2'-oxidoreductase, EC 1.17.4.2
   ATP + trdrd => H2O + dATP + trdox  (cytosol)
   Genes: REF_streptococcus_equinus_RAST.CDS.891 and REF_streptococcus_equinus_RAST.CDS.891_mRNA
   KEGG R02014; MetaNetX MNXR104070

57. rxn04457
   5-Hydroxy-2-oxo-4-ureido-2,5-dihydro-1H-imidazole-5-carboxylate => CO2 + (R)-Allantoin  (cytosol)
   KEGG R06605; MetaNetX MNXR110387

58. ATP hydrolysis, EC 3.6.3.53, 3.6.3.44, 3.6.3.24, 3.6.4.4, 3.6.3.2, 3.6.4.6, 3.6.3.39, 3.6.3.36, 3.6.3.41, 3.6.1.15, 3.6.3.38, 3.6.3.29, 3.6.3.55, 3.6.3.18, 3.6.3.3, 3.6.3.6, 3.6.4.13, 3.6.3.15, 3.6.3.10, 3.6.3.28, 3.6.3.42, 3.6.1.8, 3.6.3.51, 3.6.1.3, 3.6.3.22, 3.6.3.48, 3.6.3.23, 3.6.3.52, 3.6.3.7, 3.6.3.9, 3.6.4.8, 3.6.3.21, 3.6.3.54, 3.6.3.12, 3.6.3.47, 3.6.4.12, 3.6.3.11, 3.6.4.3, 3.6.3.50, 3.6.3.14, 3.6.4.1, 3.6.4.11, 3.6.4.2, 3.6.3.35, 3.6.3.19, 3.6.3.43, 3.6.3.1, 3.6.4.9, 3.6.3.30, 3.6.3.46, 3.6.3.4, 3.6.3.33, 3.6.3.5, 3.6.3.37, 3.6.3.49, 3.6.3.32, 3.6.3.25, 3.6.3.27, 3.6.3.34, 3.6.4.10, 3.6.3.8, 3.6.1.5, 3.6.3.31, 3.6.3.26, 3.6.3.20, 3.6.3.16, 3.6.3.17, 3.6.4.7, 3.6.3.40, 3.6.4.5
   ATP + H2O => ADP + Phosphate + H+  (cytosol)
   Rhea 15184, 24129; KEGG R00086, R10531; MetaNetX MNXR104732, MNXR115557

Subsystem: Purine metabolism